One subsystem of MCF7_ecModel (SysBioChalmers/EnzymeConstrained_humanModels), a genome-scale metabolic model of Homo sapiens: 17 reactions and 13 genes.

1. (arm)
   AMP + PPi + propanoyl-CoA → pmet_HMR_0153  (cytosol)
   Genes: ACSS3 or ACSS2 or ACSS1

2. (arm)
   FAD + propanoyl-CoA → pmet_HMR_3212  (mitochondria)
   Genes: ACAD10 or ACADM or ACADS or ACAD8 or ACAD9 or ACADSB

3. (arm)
   AMP + PPi + propanoyl-CoA → pmet_HMR_3797  (mitochondria)
   Genes: ACSS3 or ACSS2 or ACSS1

4. (No1)
   malonyl-CoA [cytosol] + 2.05761e-06 prot_O95822 [extracellular] → acetyl-CoA [cytosol] + CO2 [cytosol]
   Genes: MLYCD

5. (No1)
   malonyl-CoA [mitochondria] + 2.05761e-06 prot_O95822 [extracellular] → acetyl-CoA [mitochondria] + CO2 [mitochondria]
   Genes: MLYCD

6. (arm)
   AMP + propanoyl-CoA → pmet_HMR_4331  (cytosol)
   Genes: ACSS3 or ACSS2 or ACSS1

7. (arm)
   ATP + propanoate → pmet_HMR_4459  (cytosol)
   Genes: ACSS3 or ACSS2 or ACSS1

8. (arm)
   ATP + propanoate → pmet_HMR_4460  (mitochondria)
   Genes: ACSS3 or ACSS2 or ACSS1

9. (No1)
   3-hydroxypropionyl-CoA [mitochondria] + H2O [mitochondria] + 9.83798e-07 prot_Q6NVY1 [extracellular] → CoA [mitochondria] + hydracrylate [mitochondria]
   Genes: HIBCH

10. (No1)
   hydracrylate [mitochondria] + NAD+ [mitochondria] + 7.80056e-07 prot_Q15392 [extracellular] → 3-oxopropanoate [mitochondria] + H+ [mitochondria] + NADH [mitochondria]
   Genes: DHCR24

11. (No1)
   3-oxopropanoate [mitochondria] + CoA [mitochondria] + NAD+ [mitochondria] + 2.20459e-05 prot_Q02252 [extracellular] → acetyl-CoA [mitochondria] + CO2 [mitochondria] + H+ [mitochondria] + NADH [mitochondria]
   Genes: ALDH6A1

12. (reversible) (arm)
   ATP + CoA + propanoate → pmet_HMR_0153_REV  (cytosol)
   Genes: ACSS3 or ACSS2 or ACSS1

13. (reversible) (arm)
   acrylyl-CoA + FADH2 → pmet_HMR_3212_REV  (mitochondria)
   Genes: ACAD10 or ACADM or ACADS or ACAD8 or ACAD9 or ACADSB

14. (reversible) (arm)
   ATP + CoA + propanoate → pmet_HMR_3797_REV  (mitochondria)
   Genes: ACSS3 or ACSS2 or ACSS1

15. (reversible) (arm)
   CoA + propinol adenylate → pmet_HMR_4331_REV  (cytosol)
   Genes: ACSS3 or ACSS2 or ACSS1

16. (reversible) (arm)
   PPi + propinol adenylate → pmet_HMR_4459_REV  (cytosol)
   Genes: ACSS3 or ACSS2 or ACSS1

17. (reversible) (arm)
   PPi + propinol adenylate → pmet_HMR_4460_REV  (mitochondria)
   Genes: ACSS3 or ACSS2 or ACSS1

Genes: ACSS3, ACSS2, ACSS1, ACAD10, ACADM, ACADS, ACAD8, ACAD9, ACADSB, MLYCD, ALDH6A1, DHCR24, HIBCH

Subsystem: Propanoate metabolism